# Cardiolipin Biosynthesis CL(i-14:0/18:2(9Z,11Z)/i-20:0/i-20:0) (SMP0242335, PW244087)

Organism: Homo sapiens
Category: Metabolite Pathway / Metabolic

## Summary
Cardiolipin (CL) is an important component of the inner mitochondrial membrane where it constitutes about 20% of the total lipid composition. It is essential for the optimal function of numerous enzymes that are involved in mitochondrial energy metabolism (Wikipedia). Cardiolipin biosynthesis occurs mainly in the mitochondria, but there also exists an alternative synthesis route for CDP-diacylglycerol that takes place in the endoplasmic reticulum. This second route may supplement this pathway. All membrane-localized enzymes are coloured dark green in the image. First, dihydroxyacetone phosphate (or glycerone phosphate) from glycolysis is used by the cytosolic enzyme glycerol-3-phosphate dehydrogenase [NAD(+)] to synthesize sn-glycerol 3-phosphate. Second, the mitochondrial outer membrane enzyme glycerol-3-phosphate acyltransferase esterifies an acyl-group to the sn-1 position of sn-glycerol 3-phosphate to form 1-acyl-sn-glycerol 3-phosphate (lysophosphatidic acid or LPA). Third, the enzyme 1-acyl-sn-glycerol-3-phosphate acyltransferase converts LPA into phosphatidic acid (PA or 1,2-diacyl-sn-glycerol 3-phosphate) by esterifying an acyl-group to the sn-2 position of the glycerol backbone. PA is then transferred to the inner mitochondrial membrane to continue cardiolipin synthesis. Fourth, magnesium-dependent phosphatidate cytidylyltransferase catalyzes the conversion of PA into CDP-diacylglycerol. Fifth, CDP-diacylglycerol--glycerol-3-phosphate 3-phosphatidyltransferase synthesizes phosphatidylglycerophosphate (PGP). Sixth, phosphatidylglycerophosphatase and protein-tyrosine phosphatase dephosphorylates PGP to form phosphatidylglycerol (PG). Last, cardiolipin synthase catalyzes the synthesis of cardiolipin by transferring a phosphatidyl group from a second CDP-diacylglycerol to PG. It requires a divalent metal cation cofactor.

## Reactions among these elements
1. Dihydroxyacetone phosphate + NADH => Glycerol 3-phosphate + NAD; catalysed by Glycerol-3-phosphate dehydrogenase [NAD(+)], cytoplasmic (GPD1)
2. Isotetradecanoyl-CoA + Glycerol 3-phosphate => Coenzyme A + LysoPA(i-14:0/0:0); catalysed by Glycerol-3-phosphate acyltransferase (GPAM)

## Proteins
Glycerol-3-phosphate dehydrogenase [NAD(+)], cytoplasmic (GPD1, P21695); 1-Acyl-sn-glycerol-3-phosphate acyltransferase epsilon (AGPAT5, Q9NUQ2); Phosphatidate cytidylyltransferase 2 (CDS2, O95674); CDP-diacylglycerol--glycerol-3-phosphate 3-phosphatidyltransferase, mitochondrial (PGS1, Q32NB8); Phosphatidylglycerophosphatase and protein-tyrosine phosphatase 1 (PTPMT1, Q8WUK0); Cardiolipin synthase (CRLS1, Q9UJA2); Glycerol-3-phosphate acyltransferase

## Genes in the diagram
GPAM

## Metabolites
(9Z,11Z)-Octadecadienoyl-CoA; CDP-DG(i-14:0/18:2(9Z,11Z)); CDP-DG(i-20:0/i-20:0); Coenzyme A; Cytidine monophosphate; Cytidine triphosphate; Dihydroxyacetone phosphate; Glycerol 3-phosphate; Hydrogen Ion; Isotetradecanoyl-CoA; LysoPA(i-14:0/0:0); NAD; NADH; PG(16:0/16:0); Phosphate; Pyrophosphate; Water

## References
PMID 16678169, PMID 21173190, PMID 22409430, PMID 16460752, PMID 24549054, PMID 7772607, PMID 14702039, PMID 17974005